380_genome (pavan-kumar-s/community_modelling): genome-scale metabolic model of an organism or community that the file does not name (continued)
- nitrate reduction X (dissimilatory, periplasmic): 4, 2
- formate to nitrite electron transfer: 4, 2
- NADH to fumarate electron transfer: 4, 0
- hydrogen to fumarate electron transfer: 4, 0
- glycerol-3-phosphate to fumarate electron transfer: 4, 0
- beta-D-glucuronide and D-glucuronate degradation: 4, 1
- photosynthesis light reactions: 4, 1
- (aminomethyl)phosphonate degradation: 3, 2
- glyphosate degradation III: 3, 2
- superoxide radicals degradation: 3, 3
- methanol oxidation to formaldehyde IV: 3, 3
- PWY2: 3, 3
- pyruvate fermentation to acetate VIII: 3, 3
- tetrapyrrole biosynthesis I (from glutamate): 3, 4
- ATP biosynthesis: 3, 112
- molybdenum cofactor biosynthesis: 3, 100
- carbon tetrachloride degradation II: 3, 1
- polyphosphate metabolism: 3, 1
- ethylene biosynthesis I (plants): 3, 4
- NAD biosynthesis from 2-amino-3-carboxymuconate semialdehyde: 3, 2
- reductive monocarboxylic acid cycle: 3, 3
- methylgallate degradation: 3, 5
- protocatechuate degradation I (meta-cleavage pathway): 3, 5
- L-serine degradation: 3, 2
- 2-deoxy-D-ribose degradation I: 3, 3
- tetracenomycin C biosynthesis: 3, 3
- acetate conversion to acetyl-CoA: 3, 0
- lupulone and humulone biosynthesis: 3, 0
- colupulone and cohumulone biosynthesis: 3, 0
- cis-genanyl-CoA degradation: 3, 0
- adlupulone and adhumulone biosynthesis: 3, 0
- pyruvate fermentation to acetone: 3, 7
- isopropanol biosynthesis (engineered): 3, 7
- 2-deoxy-D-ribose degradation II: 3, 7
- L-alanine degradation II (to D-lactate): 3, 5
- L-glutamine biosynthesis I: 3, 2
- nitrate reduction II (assimilatory): 3, 2
- L-asparagine biosynthesis I: 3, 6
- L-glutamate degradation IX (via 4-aminobutanoate): 3, 1
- mycolyl-arabinogalactan-peptidoglycan complex biosynthesis: 3, 2
- UDP-alpha-D-galactose biosynthesis: 3, 2
- trehalose degradation II (cytosolic): 3, 1
- trehalose degradation IV: 3, 1
- L-threonine degradation II: 3, 2
- UDP-N-acetyl-alpha-D-mannosaminouronate biosynthesis: 3, 1
- poly(3-O-beta-D-glucopyranosyl-N-acetylgalactosamine 1-phosphate) wall teichoic acid biosynthesis: 3, 1
- trans-4-hydroxy-L-proline degradation I: 3, 6
- ectoine biosynthesis: 3, 3
- norspermidine biosynthesis: 3, 3
- dipicolinate biosynthesis: 3, 4
- L-arginine degradation IV (arginine decarboxylase/agmatine deiminase pathway): 3, 3
- putrescine biosynthesis II: 3, 3
- L-homocysteine biosynthesis: 3, 3
- L-phenylalanine degradation II (anaerobic): 3, 4
- L-tyrosine degradation IV (to 4-methylphenol): 3, 13
- L-histidine degradation V: 3, 5
- mannitol cycle: 3, 0
- sucrose degradation VII (sucrose 3-dehydrogenase): 3, 0
- sucrose degradation I (sucrose phosphotransferase): 3, 0
- CMP-legionaminate biosynthesis I: 3, 2
- L-cysteine biosynthesis IX (Trichomonas vaginalis): 3, 2
- L-lysine degradation I: 3, 2
- L-lysine degradation X: 3, 2
- formate assimilation into 5,10-methylenetetrahydrofolate: 3, 2
- formaldehyde oxidation VII (THF pathway): 3, 1
- aliphatic glucosinolate biosynthesis, side chain elongation cycle: 3, 1
- phosphate acquisition: 3, 0
- D-galactonate degradation: 3, 4
- D-glucosaminate degradation: 3, 3
- lactose and galactose degradation I: 3, 10
- inosine-5'-phosphate biosynthesis II: 3, 2
- urea cycle: 3, 3
- L-alanine biosynthesis I: 3, 1
- L-valine degradation III (oxidative Stickland reaction): 3, 1
- PWY-8184: 3, 1
- L-leucine degradation V (oxidative Stickland reaction): 3, 1
- mono-trans, poly-cis decaprenyl phosphate biosynthesis: 3, 1
- N-acetylneuraminate and N-acetylmannosamine degradation II: 3, 1
- adenine and adenosine salvage II: 3, 2
- adenine salvage: 3, 5
- L-proline degradation II (reductive Stickland reaction): 3, 3
- hydrogen sulfide biosynthesis II (mammalian): 3, 5
- D-xylose degradation II: 3, 1
- L-threonine biosynthesis: 3, 1
- D-glucuronate degradation I: 3, 2
- trehalose biosynthesis IV: 3, 1
- D-arabinose degradation II: 3, 1
- stellatic acid biosynthesis: 3, 1
- nicotinate degradation III: 3, 6
- D-galactarate degradation I: 3, 3
- D-glucarate degradation I: 3, 3
- spermidine biosynthesis I: 3, 1
- PYR-TO-BUT-NADPH: 3, 3
- choline biosynthesis I: 3, 1
- phosphatidylcholine biosynthesis II: 3, 1
- phosphatidylcholine biosynthesis III: 3, 1
- phosphatidylcholine biosynthesis IV: 3, 1
- retinoate biosynthesis I: 3, 5
- fucose degradation: 3, 8
- dTDP-N-acetylthomosamine biosynthesis: 3, 4
- allantoin degradation to ureidoglycolate I (urea producing): 3, 1
- 2,5-xylenol and 3,5-xylenol degradation: 3, 5
- cyanide detoxification I: 3, 1
- cyanide degradation: 3, 1
- phosphopantothenate biosynthesis I: 3, 1
- phosphopantothenate biosynthesis II: 3, 1
- L-lysine degradation VI: 3, 2
- biotin biosynthesis from 8-amino-7-oxononanoate I: 3, 2
- siroheme biosynthesis: 3, 1
- factor 430 biosynthesis: 3, 1
- sinapate ester biosynthesis: 3, 3
- phytate degradation I: 3, 3
- tetrahydromethanopterin biosynthesis: 3, 1
- 6-hydroxymethyl-dihydropterin diphosphate biosynthesis II (Methanocaldococcus): 3, 1
- L-selenocysteine biosynthesis I (bacteria): 3, 3
- bile acid biosynthesis, neutral pathway: 3, 1
- phytosterol biosynthesis (plants): 3, 2
- adenosylcobinamide-GDP biosynthesis from cobyrinate a,c-diamide: 3, 2
- thioredoxin pathway: 3, 1
- phospholipid remodeling (phosphatidylcholine, yeast): 3, 4
- tetrapyrrole biosynthesis II (from glycine): 2, 2
- arsenic detoxification (yeast): 2, 112
- oleandomycin activation/inactivation: 2, 92
- arsenate detoxification II: 2, 112
- PI-ABC-TRANS: 2, 101
- NA-F0F1ATPSYN: 2, 95
- NAD salvage pathway III (to nicotinamide riboside): 2, 1
- flavin biosynthesis IV (mammalian): 2, 0
- L-methionine degradation I (to L-homocysteine): 2, 2
- 2'-deoxymugineic acid phytosiderophore biosynthesis: 2, 2
- S-adenosyl-L-methionine biosynthesis: 2, 2
- methylglyoxal degradation V: 2, 1
- L-malate degradation II: 2, 6
- hypoglycin biosynthesis: 2, 2
- L-threonine degradation V: 2, 2
- 2-hydroxypenta-2,4-dienoate degradation: 2, 2
- triethylamine degradation: 2, 2
- sulfoacetaldehyde degradation IV: 2, 2
- acetate and ATP formation from acetyl-CoA II: 2, 1
- acetate and ATP formation from acetyl-CoA I: 2, 2
- sulfoacetaldehyde degradation I: 2, 3
- pyruvate fermentation to acetate II: 2, 2
- sulfolactate degradation II: 2, 3
- acetoacetate degradation (to acetyl CoA): 2, 6
- ketogenesis: 2, 6
- ketolysis: 2, 6
- L-glutamate biosynthesis II: 2, 7
- L-glutamate degradation X: 2, 7
- L-glutamate biosynthesis I: 2, 12
- glutaminyl-tRNAgln biosynthesis via transamidation: 2, 7
- PWY-8189: 2, 2
- trans-4-hydroxy-L-proline degradation II: 2, 2
- L-arabinose degradation III: 2, 2
- D-xylose degradation III: 2, 2
- D-xylose degradation V: 2, 2
- 3-dehydroquinate biosynthesis II (archaea): 2, 2
- spermidine biosynthesis II: 2, 2
- grixazone biosynthesis: 2, 2
- L-methionine biosynthesis IV: 2, 2
- PWY-6559-2: 2, 2
- (S)-reticuline biosynthesis I: 2, 3
- L-tryptophan degradation VIII (to tryptophol): 2, 3
- L-tyrosine degradation II: 2, 3
- 4-hydroxyphenylpyruvate biosynthesis: 2, 3
- atromentin biosynthesis: 2, 3
- indole-3-acetate biosynthesis VI (bacteria): 2, 3
- L-tyrosine degradation I: 2, 3
- pyruvate fermentation to lactate: 2, 1
- L-lysine biosynthesis V: 2, 3
- 1,2-dichloroethane degradation: 2, 0
- glycine biosynthesis IV: 2, 1
- CDP-diacylglycerol biosynthesis II: 2, 1
- CDP-diacylglycerol biosynthesis I: 2, 1
- CDP-diacylglycerol biosynthesis III: 2, 1
- putrescine degradation V: 2, 1
- nicotine degradation I (pyridine pathway): 2, 1
- 4-aminobutanoate degradation I: 2, 1
- 4-aminobutanoate degradation III: 2, 1
- 4-aminobutanoate degradation II: 2, 1
- glycine biosynthesis I: 2, 1
- glycine betaine degradation II (mammalian): 2, 1
- L-methionine salvage from L-homocysteine: 2, 1
- acridone alkaloid biosynthesis: 2, 2
- 4-hydroxy-2(1H)-quinolone biosynthesis: 2, 2
- glycerol degradation II: 2, 1
- ribose phosphorylation: 2, 1
- L-glucose degradation: 2, 3
- 4-amino-2-methyl-5-diphosphomethylpyrimidine biosynthesis II: 2, 2
- pyrimidine ribonucleosides salvage II: 2, 3
- pyrimidine ribonucleosides salvage III: 2, 3
- nitric oxide biosynthesis II (mammals): 2, 2
- canavanine biosynthesis: 2, 2
- spermine and spermidine degradation II: 2, 2
- autoinducer AI-2 biosynthesis I: 2, 1
- autoinducer AI-2 biosynthesis II (Vibrio): 2, 1
- L-serine biosynthesis II: 2, 3
- lactate biosynthesis (archaea): 2, 1
- L-rhamnose degradation II: 2, 1
- aminopropanol phosphate biosynthesis II: 2, 3
- Rapoport-Luebering glycolytic shunt: 2, 1
- alginate degradation: 2, 2
- 2-deoxy-D-glucose 6-phosphate degradation: 2, 2
- trehalose degradation VI (periplasmic): 2, 1
- xylitol degradation: 2, 7
- L-histidine degradation III: 2, 1
- tetrahydrofolate salvage from 5,10-methenyltetrahydrofolate: 2, 2
- L-tyrosine biosynthesis II: 2, 3
- L-phenylalanine biosynthesis II: 2, 3
- L-tyrosine biosynthesis III: 2, 3
- caffeine degradation III (bacteria, via demethylation): 2, 5
- theophylline degradation: 2, 5
- 3-dehydroquinate biosynthesis I: 2, 2
- propanoyl CoA degradation I: 2, 1
- pyrimidine ribonucleosides degradation: 2, 1
- ribitol degradation: 2, 1
- L-arginine degradation IX (arginine:pyruvate transaminase pathway): 2, 2
- methyl phomopsenoate biosynthesis: 2, 1
- fructose degradation: 2, 4
- N-acetylneuraminate and N-acetylmannosamine degradation I: 2, 1
- pyrimidine deoxyribonucleosides salvage: 2, 1
- dTDP-L-rhamnose biosynthesis: 2, 2
- dTDP-D-forosamine biosynthesis: 2, 2
- dTDP-3-acetamido-alpha-D-fucose biosynthesis: 2, 2
- dTDP-D-olivose, dTDP-D-oliose and dTDP-D-mycarose biosynthesis: 2, 2
- dTDP-L-olivose biosynthesis: 2, 2
- dTDP-L-mycarose biosynthesis: 2, 2
- dTDP-L-megosamine biosynthesis: 2, 2
- dTDP-4-O-demethyl-beta-L-noviose biosynthesis: 2, 2
- dTDP-D-beta-fucofuranose biosynthesis: 2, 2
- dTDP-3-acetamido-3,6-dideoxy-alpha-D-glucose biosynthesis: 2, 2
- dTDP-6-deoxy-alpha-D-allose biosynthesis: 2, 2
- dTDP-alpha-D-mycaminose biosynthesis: 2, 2
- dTDP-beta-L-4-epi-vancosamine biosynthesis: 2, 2
- dTDP-beta-L-digitoxose biosynthesis: 2, 2
- dTDP-D-ravidosamine and dTDP-4-acetyl-D-ravidosamine biosynthesis: 2, 2
- dTDP-L-daunosamine biosynthesis: 2, 2
- heme degradation I: 2, 1
- quinate degradation II: 2, 2
- m-cresol degradation: 2, 4
- 1,3-dimethylbenzene degradation to 3-methylbenzoate: 2, 4
- 1,4-dimethylbenzene degradation to 4-methylbenzoate: 2, 4
- 3-chlorotoluene degradation II: 2, 4
- salicortin biosynthesis: 2, 4
- salicin biosynthesis: 2, 4
- toluene degradation to benzoate: 2, 4
- 4-hydroxyphenylacetate degradation: 2, 0
- biotin biosynthesis from 8-amino-7-oxononanoate II: 2, 1
- biotin biosynthesis from 8-amino-7-oxononanoate III: 2, 1
- 8-amino-7-oxononanoate biosynthesis III: 2, 2
- thiamine diphosphate biosynthesis II (Bacillus): 2, 1
- thiamine diphosphate biosynthesis I (E. coli): 2, 1
- thiamine diphosphate biosynthesis III (Staphylococcus): 2, 1
- thiamine diphosphate biosynthesis IV (eukaryotes): 2, 1
- L-ascorbate degradation I (bacterial, anaerobic): 2, 4
- L-ascorbate degradation II (bacterial, aerobic): 2, 4
- L-proline degradation I: 2, 1
- nicotine biosynthesis: 2, 2
- hydroxymethylpyrimidine salvage: 2, 2
- 6-hydroxymethyl-dihydropterin diphosphate biosynthesis V (Pyrococcus): 2, 1
- L-selenocysteine biosynthesis II (archaea and eukaryotes): 2, 2
- anthranilate degradation II (aerobic): 2, 1
- adenosylcobalamin biosynthesis from adenosylcobinamide-GDP I: 2, 1
- adeninyl adenosylcobamide biosynthesis from adenosylcobinamide-GDP: 2, 1
- 2-methyladeninyl adenosylcobamide biosynthesis from adenosylcobinamide-GDP: 2, 1
- 5-methoxy-6-methylbenzimidazolyl adenosylcobamide biosynthesis from adenosylcobinamide-GDP: 2, 1
- 5-methoxybenzimidazolyl adenosylcobamide biosynthesis from adenosylcobinamide-GDP: 2, 1
- 5-methylbenzimidazolyl adenosylcobamide biosynthesis from adenosylcobinamide-GDP: 2, 1
- 5-hydroxybenzimidazolyl adenosylcobamide biosynthesis from adenosylcobinamide-GDP: 2, 1
- benzimidazolyl adenosylcobamide biosynthesis from adenosylcobinamide-GDP: 2, 1
- L-serine biosynthesis I: 2, 1
- 2FLHYD: 2, 2
- S-methyl-5-thio-alpha-D-ribose 1-phosphate degradation I: 2, 1
- 5'-deoxyadenosine degradation I: 2, 1
- 5'-deoxyadenosine degradation II: 2, 1
- ergosterol biosynthesis I: 2, 1
- mycothiol oxidation: 2, 1
- adenosylcobinamideGDP salvage from cobinamide II: 2, 1
- formaldehyde oxidation II (glutathione-dependent): 2, 1
- protein S-nitrosylation and denitrosylation: 2, 1
- candicidin biosynthesis: 2, 2
- vitamin K-epoxide cycle: 2, 11
- MQL6-NADH-OXIDO: 2, 11
- arachidonate biosynthesis I (6-desaturase, lower eukaryotes): 2, 1
- dimorphecolate biosynthesis: 2, 1
- linoleate biosynthesis I (plants): 2, 1
- hydroxylated fatty acid biosynthesis (plants): 2, 1
- phosphatidylcholine acyl editing: 2, 1
- icosapentaenoate biosynthesis I (lower eukaryotes): 2, 1
- docosahexaenoate biosynthesis I (lower eukaryotes): 2, 1
- phospholipid remodeling (phosphatidylethanolamine, yeast): 2, 1
- phosphatidylcholine biosynthesis VII: 2, 1
- ricinoleate biosynthesis: 2, 1
- monoacylglycerol metabolism (yeast): 2, 1
- FD-NADH-OXIDO: 2, 1
- mRNA capping I: 2, 4
- hydrogen production VI: 2, 0
- reductive acetyl coenzyme A pathway II (autotrophic methanogens): 2, 0
- polymyxin resistance: 2, 2
- glycogen biosynthesis II (from UDP-D-Glucose): 2, 1
- glycolate and glyoxylate degradation II: 2, 0
- glycolate and glyoxylate degradation III: 2, 0
- coumestrol biosynthesis: 2, 2
- daidzin and daidzein degradation: 2, 2
- iso-bile acids biosynthesis II: 2, 1
- [2Fe-2S] iron-sulfur cluster biosynthesis: 2, 2
- bis(guanylyl molybdopterin) cofactor sulfurylation: 2, 2
- cytidylyl molybdenum cofactor sulfurylation: 2, 2
- pyruvate fermentation to acetoin III: 1, 3
- acetaldehyde biosynthesis II: 1, 3
- long chain fatty acid ester synthesis (engineered): 1, 3
- alkylnitronates degradation: 1, 2
- dipyrromethane cofactor biosynthesis: 1, 1
- L-glutamate biosynthesis IV: 1, 4
- L-glutamine degradation II: 1, 4
- L-glutamate degradation I: 1, 3
- ethene biosynthesis IV (engineered): 1, 3
- L-glutamate biosynthesis III: 1, 7
- L-glutamine degradation I: 1, 5
- L-alanine degradation III: 1, 1
- L-alanine biosynthesis II: 1, 1
- D-arabinose degradation III: 1, 1
- D-galacturonate degradation II: 1, 1
- D-galactarate degradation II: 1, 1
- D-glucarate degradation II: 1, 1
- D-glucuronate degradation II: 1, 1
- L-lyxonate degradation: 1, 1
- oxalate degradation IV: 1, 4
- type I lipoteichoic acid biosynthesis (S. aureus): 1, 0
- glycine degradation (Stickland reaction): 1, 1
- CO2 fixation into oxaloacetate (anaplerotic): 1, 0
- glycine biosynthesis III: 1, 1
- L-alanine degradation I: 1, 1
- ansatrienin biosynthesis: 1, 1
- PWY-8072: 1, 1
- UDP-N-acetyl-D-galactosamine biosynthesis I: 1, 2
- teichuronic acid biosynthesis (B. subtilis 168): 1, 2
- L-asparagine biosynthesis II: 1, 2
- L-asparagine degradation I: 1, 2
- beta-alanine biosynthesis III: 1, 1
- 5,6-dimethylbenzimidazole biosynthesis I (aerobic): 1, 0
- roseoflavin biosynthesis: 1, 0
- PWY4: 1, 0
- arginine dependent acid resistance: 1, 1
- L-arginine degradation III (arginine decarboxylase/agmatinase pathway): 1, 1
- putrescine biosynthesis I: 1, 1
- spermidine biosynthesis III: 1, 1
- D-cycloserine biosynthesis: 1, 1
- L-cysteine biosynthesis VII (from S-sulfo-L-cysteine): 1, 1
- N-3-oxalyl-L-2,3-diaminopropanoate biosynthesis: 1, 1
- vancomycin resistance II: 1, 1
- PWY-8140: 1, 1
- betanidin degradation: 1, 3
- matairesinol biosynthesis: 1, 3
- sesamin biosynthesis: 1, 3
- justicidin B biosynthesis: 1, 3
- baicalein degradation (hydrogen peroxide detoxification): 1, 3
- staphyloferrin A biosynthesis: 1, 1
- L-homophenylalanine biosynthesis: 1, 4
- vancomycin resistance I: 1, 1
- coenzyme B biosynthesis: 1, 0
- jadomycin biosynthesis: 1, 4
- 3-oxoadipate degradation: 1, 3
- 4-methylcatechol degradation (ortho cleavage): 1, 3
- glycerol-3-phosphate shuttle: 1, 1
- phosphatidate biosynthesis (yeast): 1, 1
- glycerol degradation I: 1, 1
- L-cysteine degradation III: 1, 3
- L-cysteine biosynthesis VIII (Thermococcus kodakarensis): 1, 1
- PWY3: 1, 2
- pyrimidine nucleobases salvage I: 1, 1
- glycerol degradation V: 1, 1
- arsenate detoxification V: 1, 1
- AC-BUT-COATRANS: 1, 4
- L-citrulline degradation: 1, 1
- L-lactaldehyde degradation (aerobic): 1, 0
- UDP-beta-L-arabinose biosynthesis I (from UDP-alpha-D-xylose): 1, 2
- succinoglycan biosynthesis: 1, 0
- Salmonella enterica serotype O:4 O antigen biosynthesis (group B1): 1, 0
- Salmonella enterica serotype O:8 O antigen biosynthesis: 1, 0
- Salmonella enterica serotype O:9 O antigen biosynthesis: 1, 0
- Salmonella enterica serotype O:3,10 O antigen biosynthesis: 1, 0
- Salmonella enterica serotype O:9,46 O antigen biosynthesis: 1, 0
- Salmonella enterica serotype O:2 O antigen biosynthesis: 1, 0
- methylamine degradation II: 1, 1
- myo-inositol degradation I: 1, 1
- D-arabitol degradation: 1, 5
- D-xylose degradation I: 1, 5
- geranyl diphosphate biosynthesis: 1, 1
- (3S)-linalool biosynthesis: 1, 1
- linalool biosynthesis I: 1, 1
- ipsdienol biosynthesis: 1, 1
- viridicatumtoxin biosynthesis: 1, 1
- (3R)-linalool biosynthesis: 1, 1
- taurine biosynthesis I: 1, 1
- taurine degradation III: 1, 1
- bacilysin biosynthesis: 1, 0
- 4-aminobenzoate biosynthesis: 1, 2
- chloramphenicol biosynthesis: 1, 2
- 3-dimethylallyl-4-hydroxybenzoate biosynthesis: 1, 1
- D-gluconate degradation: 1, 4
- L-idonate degradation: 1, 4
- beta-(1,4)-mannan degradation: 1, 1
- beta-1,4-D-mannosyl-N-acetyl-D-glucosamine degradation: 1, 1
- L-arginine degradation VIII (arginine oxidase pathway): 1, 0
- L-arginine degradation XI: 1, 0
- L-arginine degradation XII: 1, 0
- geranylgeranyl diphosphate biosynthesis: 1, 1
- fusicoccin A biosynthesis: 1, 1
- plaunotol biosynthesis: 1, 1
- paspaline biosynthesis: 1, 1
- brassicicene C biosynthesis: 1, 1
- ophiobolin F biosynthesis: 1, 1
- ferrichrome A biosynthesis: 1, 1
- beta-alanine biosynthesis I: 1, 1
- N-methyl-Δ1-pyrrolinium cation biosynthesis: 1, 1
- ferulate degradation: 1, 1
- L-lysine degradation III: 1, 1
- L-lysine degradation IV: 1, 1
- DIBOA-glucoside biosynthesis: 1, 2
- phenylacetate degradation II (anaerobic): 1, 3
- penicillin G and penicillin V biosynthesis: 1, 3
- phenylmercury acetate degradation: 1, 1
- spermine biosynthesis: 1, 1
- D-galactose degradation II: 1, 0
- (R,R)-butanediol degradation: 1, 1
- (R,R)-butanediol biosynthesis: 1, 1
- coenzyme A biosynthesis I (prokaryotic): 1, 1
- coenzyme A biosynthesis II (eukaryotic): 1, 1
- unsaturated, even numbered fatty acid beta-oxidation: 1, 0
- acrylate degradation: 1, 0
- acrylate degradation II: 1, 0
- gallate biosynthesis: 1, 1
- quinate degradation I: 1, 1
- creatinine degradation II: 1, 1
- 8-amino-7-oxononanoate biosynthesis II: 1, 1
- L-carnitine biosynthesis: 1, 1
- 4-nitrotoluene degradation I: 1, 1
- p-cymene degradation to p-cumate: 1, 1
- (-)-dehydrodiconiferyl alcohol degradation: 1, 1
- ethylene biosynthesis II (microbes): 1, 0
- indolmycin biosynthesis: 1, 0
- phytate degradation II: 1, 1
- D-myo-inositol (1,3,4)-trisphosphate biosynthesis: 1, 1
- L-rhamnose degradation III: 1, 1
- 2-aminoethylphosphonate degradation II: 1, 1
- 2-aminoethylphosphonate biosynthesis: 1, 1
- L-arginine degradation II (AST pathway): 1, 1
- 2-amino-3-carboxymuconate semialdehyde degradation to glutaryl-CoA: 1, 2
- 2-amino-3-carboxymuconate semialdehyde degradation to 2-hydroxypentadienoate: 1, 2
- trans-3-hydroxy-L-proline degradation: 1, 1
- 4-amino-2-methyl-5-diphosphomethylpyrimidine biosynthesis: 1, 1
- cyclohexanol degradation: 1, 0
- nylon-6 oligomer degradation: 1, 0
- acrylonitrile degradation II: 1, 1
- toluene degradation to benzoyl-CoA (anaerobic): 1, 10
- taurine degradation I: 1, 1
- aminopropanol phosphate biosynthesis I: 1, 2
- pyoverdine I biosynthesis: 1, 1
- rhizobactin 1021 biosynthesis: 1, 1
- ectoine degradation: 1, 1
- baumannoferrin biosynthesis: 1, 1
- fatty acid biosynthesis (plant mitochondria): 1, 3
- mupirocin biosynthesis: 1, 3
- bryostatin biosynthesis: 1, 3
- pederin biosynthesis: 1, 3
- L-glutamate biosynthesis V: 1, 1
- hydrogen oxidation II (aerobic, NAD): 1, 3
- hydrogen production II: 1, 3
- PYR-ACCOA-FROX: 1, 1
- NADH to cytochrome bo oxidase electron transfer II: 1, 11
- NADH to cytochrome bd oxidase electron transfer II: 1, 11
- nitrate reduction VIIIb (dissimilatory): 1, 11
- menaquinol-4 biosynthesis II: 1, 11
- galactolipid biosynthesis I: 1, 1
- starch degradation IV: 1, 1
- diphthamide biosynthesis I (archaea): 1, 1
- diphthamide biosynthesis II (eukaryotes): 1, 1
- queuosine biosynthesis: 1, 1
- queuosine biosynthesis III (queuosine salvage): 1, 1
- L-cysteine biosynthesis II (tRNA-dependent): 1, 1
- cholesterol biosynthesis (plants, early side-chain reductase): 1, 1
- sterol biosynthesis (methylotrophs): 1, 1
- cholesterol biosynthesis (algae, late side-chain reductase): 1, 1
- diacylglycerol and triacylglycerol biosynthesis: 1, 3
- atrazine degradation III: 1, 1
- lovastatin biosynthesis: 1, 2
- L-ascorbate biosynthesis I (L-galactose pathway): 1, 2
- 2-O-alpha-mannosyl-D-glycerate degradation: 1, 1
- pyruvate to cytochrome bo oxidase electron transfer: 1, 3
- pyruvate to cytochrome bd oxidase electron transfer: 1, 3
- L-malate degradation I: 1, 2
- 2-carboxy-1,4-naphthoquinol biosynthesis: 1, 1
- proline to cytochrome bo oxidase electron transfer: 1, 1
- (5R)-carbapenem carboxylate biosynthesis: 1, 1
- L-homomethionine biosynthesis: 1, 1
- dimethylsulfoniopropanoate biosynthesis III (algae and phytoplankton): 1, 1
- ethylene biosynthesis III (microbes): 1, 1
- conversion of succinate to propanoate: 1, 3
- hydrogen production I: 1, 6
- acetate formation from acetyl-CoA (succinate): 1, 1
- D-myo-inositol (1,4,5)-trisphosphate degradation: 1, 2
- sulfoquinovose degradation I: 1, 1
- NADP-RED-FD-NADH: 1, 1
- NA-TRANSLOCATING-RNF: 1, 8
- (1,4)-beta-D-xylan degradation: 1, 3
- trehalose biosynthesis V: 1, 1

Biomass reaction Bacterial Gram-positive biomass reaction: 36.5026 H2O + 0.00516549 TPP + 0.00516549 Riboflavin + 41.3099 ATP + 0.00516549 NAD + 0.302882 L-Glutamate + 0.302882 L-Glutamine + 0.00516549 NADP + 0.0434226 UTP + 0.00516549 FAD + 0.131709 L-Methionine + 0.00516549 S-Adenosyl-L-methionine + 0.00516549 CoA + 0.25153 L-Serine + 0.31049 L-Alanine + 0.0652348 GTP + 0.172125 L-Aspartate + 0.475007 Glycine + 0.375631 L-Lysine + 0.172125 L-Asparagine + 0.00729432 Sulfate + 0.224428 L-Arginine + 0.0401911 CTP + 0.0632392 L-Tryptophan + 0.204458 L-Phenylalanine + 0.128856 L-Tyrosine + 0.21682 L-Threonine + 0.0660921 L-Cysteine + 0.00516549 Tetrahydrofolate + 0.00516549 10-Formyltetrahydrofolate + 0.00516549 5-Methyltetrahydrofolate + 0.403209 L-Leucine + 0.0142772 dATP + 0.00516549 Putrescine + 0.0950965 L-Histidine + 0.357087 L-Valine + 0.186865 L-Proline + 0.02779 dGTP + 0.00516549 Spermidine + 0.0142772 TTP + 0.313819 L-Isoleucine + 0.02779 dCTP + 0.00189231 Bactoprenyl diphosphate + 0.00729432 Co2+ + 0.00516549 Heme + 0.00729432 Mn2+ + 0.00729432 Zn2+ + 0.00729432 fe3 + 0.00516549 ACP + 0.00729432 Ca2+ + 0.00729432 Cu2+ + 0.00729432 Fe2+ + 0.00729432 K+ + 0.00516549 GSH + 0.00729432 Cl- + 0.00729432 Mg + 0.00868944 phosphatidylethanolamine dioctadecanoyl + 0.00189231 glycerol teichoic acid (n=45), linked, unsubstituted + 0.00189231 glycerol teichoic acid (n=45), linked, glucose substituted + 0.00189231 glycerol teichoic acid (n=45), linked, D-ala substituted + 0.00868944 Diisoheptadecanoylphosphatidylethanolamine + 0.00868944 Dianteisoheptadecanoylphosphatidylethanolamine + 0.00516549 Pyridoxal phosphate + 0.00516549 Calomide + 0.00516549 Siroheme + 0.00868944 Phosphatidylglycerol dioctadecanoyl + 0.00868944 Stearoylcardiolipin (B. subtilis) + 0.00868944 Diisoheptadecanoylphosphatidylglycerol + 0.00868944 Isoheptadecanoylcardiolipin (B. subtilis) + 0.00868944 Dianteisoheptadecanoylphosphatidylglycerol + 0.00868944 Anteisoheptadecanoylcardiolipin (B. subtilis) + 0.00189231 tcam + 0.00189231 Peptidoglycan polymer (n subunits) + 0.00189231 Stearoyllipoteichoic acid (n=24), linked, unsubstituted + 0.00189231 Isoheptadecanoyllipoteichoic acid (n=24), linked, unsubstituted + 0.00189231 Anteisoheptadecanoyllipoteichoic acid (n=24), linked, unsubstituted + 0.00189231 Stearoyllipoteichoic acid (n=24), linked, glucose substituted + 0.00189231 Isoheptadecanoyllipoteichoic acid (n=24), linked, glucose substituted + 0.00189231 Anteisoheptadecanoyllipoteichoic acid (n=24), linked, glucose substituted + 0.00189231 Stearoyllipoteichoic acid (n=24), linked, N-acetyl-D-glucosamine + 0.00189231 Isoheptadecanoyllipoteichoic acid (n=24), linked, N-acetyl-D-glucosamine + 0.00189231 Anteisoheptadecanoyllipoteichoic acid (n=24), linked, N-acetyl-D-glucosamine + 0.00189231 Stearoyllipoteichoic acid (n=24), linked, D-alanine substituted + 0.00189231 Isoheptadecanoyllipoteichoic acid (n=24), linked, D-alanine substituted + 0.00189231 Anteisoheptadecanoyllipoteichoic acid (n=24), linked, D-alanine substituted => 0.285898 PPi + 41.2497 Phosphate + 41.257 H+ + 41.257 ADP + 0.00516549 Dimethylbenzimidazole + 0.00756924 Peptidoglycan polymer (n-1 subunits) + 0.00516549 apo-ACP + 0.00516549 Cobinamide + Biomass